KBase model GCF_000008025.1: Reactions with no subsystem (part 2 of 2)
Organism: Wolbachia endosymbiont of Drosophila melanogaster
192 reactions and 126 genes.

87. 13-methyl-3-oxo-tetra-decanoyl-ACP:NADP+ oxidoreductase (rxn05401_c0), EC 1.1.1.0
   NADPH + H+ + 13-methyl-3-oxo-tetra-decanoyl-ACP ⇌ NADP + 13-methyl-3-hydroxy-tetra-decanoyl-ACP  (cytosol)
   Genes: WD_RS02930

88. 13-methyl-3-hydroxy-tetra-decanoyl-ACP hydro-lyase (rxn05402_c0), EC 4.2.1.0
   13-methyl-3-hydroxy-tetra-decanoyl-ACP → H2O + 13-methyl-trans-tetra-dec-2-enoyl-ACP  (cytosol)

89. 13-methyl-trans-tetra-dec-2-enoyl-ACP:NAD+ oxidoreductase (A-specific) (rxn05443_c0), EC 1.3.1.0
   NADH + H+ + 13-methyl-trans-tetra-dec-2-enoyl-ACP → NAD + 13-methyl-tetra-decanoyl-ACP  (cytosol)
   Genes: WD_RS00385

90. 13-methyl-tetra-decanoyl-ACP:malonyl-[acyl-carrier-protein] C-acyltransferase (decarboxylating) (rxn05404_c0), EC 2.3.1.0
   Malonyl-acyl-carrierprotein- + 13-methyl-tetra-decanoyl-ACP → CO2 + ACP + 15-methyl-3-oxo-hexa-decanoyl-ACP  (cytosol)
   Genes: WD_RS05410 and WD_RS04455

91. 15-methyl-3-oxo-hexa-decanoyl-ACP:NADP+ oxidoreductase (rxn05405_c0), EC 1.1.1.0
   NADPH + H+ + 15-methyl-3-oxo-hexa-decanoyl-ACP ⇌ NADP + 15-methyl-3-hydroxy-hexa-decanoyl-ACP  (cytosol)
   Genes: WD_RS02930

92. 15-methyl-3-hydroxy-hexa-decanoyl-ACP hydro-lyase (rxn05406_c0), EC 4.2.1.0
   15-methyl-3-hydroxy-hexa-decanoyl-ACP → H2O + 15-methyl-trans-hexa-dec-2-enoyl-ACP  (cytosol)

93. 15-methyl-trans-hexa-dec-2-enoyl-ACP:NAD+ oxidoreductase (A-specific) (rxn05444_c0), EC 1.3.1.0
   NADH + H+ + 15-methyl-trans-hexa-dec-2-enoyl-ACP → NAD + 15-methyl-hexa-decanoyl-ACP  (cytosol)
   Genes: WD_RS00385

94. 4-methyl-3-oxo-pentanoyl-ACP:NADP+ oxidoreductase (rxn05410_c0), EC 1.1.1.0
   NADPH + H+ + 4-methyl-3-oxo-pentanoyl-ACP ⇌ NADP + 4-methyl-3-hydroxy-pentanoyl-ACP  (cytosol)
   Genes: WD_RS02930

95. 4-methyl-3-oxo-hexanoyl-ACP:NADP+ oxidoreductase (rxn05360_c0), EC 1.1.1.0
   NADPH + H+ + 4-methyl-3-oxo-hexanoyl-ACP ⇌ NADP + 4-methyl-3-hydroxy-hexanoyl-ACP  (cytosol)
   Genes: WD_RS02930

96. 4-methyl-3-hydroxy-hexanoyl-ACP hydro-lyase (rxn05361_c0), EC 4.2.1.0
   4-methyl-3-hydroxy-hexanoyl-ACP → H2O + 4-methyl-trans-hex-2-enoyl-ACP  (cytosol)

97. 4-methyl-trans-hex-2-enoyl-ACP:NAD+ oxidoreductase (A-specific) (rxn05433_c0), EC 1.3.1.0
   NADH + H+ + 4-methyl-trans-hex-2-enoyl-ACP → NAD + 4-methyl-hexanoyl-ACP  (cytosol)
   Genes: WD_RS00385

98. 4-methyl-hexanoyl-ACP:malonyl-[acyl-carrier-protein] C-acyltransferase (decarboxylating) (rxn05363_c0), EC 2.3.1.0
   Malonyl-acyl-carrierprotein- + 4-methyl-hexanoyl-ACP → CO2 + ACP + 6-methyl-3-oxo-octanoyl-ACP  (cytosol)
   Genes: WD_RS05410 and WD_RS04455

99. 6-methyl-3-oxo-octanoyl-ACP:NADP+ oxidoreductase (rxn05364_c0), EC 1.1.1.0
   NADPH + H+ + 6-methyl-3-oxo-octanoyl-ACP ⇌ NADP + 6-methyl-3-hydroxy-octanoyl-ACP  (cytosol)
   Genes: WD_RS02930

100. 6-methyl-3-hydroxy-octanoyl-ACP hydro-lyase (rxn05365_c0), EC 4.2.1.0
   6-methyl-3-hydroxy-octanoyl-ACP → H2O + 6-methyl-trans-oct-2-enoyl-ACP  (cytosol)

101. 6-methyl-trans-oct-2-enoyl-ACP:NAD+ oxidoreductase (A-specific) (rxn05434_c0), EC 1.3.1.0
   NADH + H+ + 6-methyl-trans-oct-2-enoyl-ACP → NAD + 6-methyl-octanoyl-ACP  (cytosol)
   Genes: WD_RS00385

102. 6-methyl-octanoyl-ACP:malonyl-[acyl-carrier-protein] C-acyltransferase (decarboxylating) (rxn05367_c0), EC 2.3.1.0
   Malonyl-acyl-carrierprotein- + 6-methyl-octanoyl-ACP → CO2 + ACP + 8-methyl-3-oxo-decanoyl-ACP  (cytosol)
   Genes: WD_RS05410 and WD_RS04455

103. 8-methyl-3-oxo-decanoyl-ACP:NADP+ oxidoreductase (rxn05368_c0), EC 1.1.1.0
   NADPH + H+ + 8-methyl-3-oxo-decanoyl-ACP ⇌ NADP + 8-methyl-3-hydroxy-decanoyl-ACP  (cytosol)
   Genes: WD_RS02930

104. 8-methyl-3-hydroxy-decanoyl-ACP hydro-lyase (rxn05369_c0), EC 4.2.1.0
   8-methyl-3-hydroxy-decanoyl-ACP → H2O + 8-methyl-trans-dec-2-enoyl-ACP  (cytosol)

105. 8-methyl-trans-dec-2-enoyl-ACP:NAD+ oxidoreductase (A-specific) (rxn05435_c0), EC 1.3.1.0
   NADH + H+ + 8-methyl-trans-dec-2-enoyl-ACP → NAD + 8-methyl-decanoyl-ACP  (cytosol)
   Genes: WD_RS00385

106. 8-methyl-decanoyl-ACP:malonyl-[acyl-carrier-protein] C-acyltransferase (decarboxylating) (rxn05371_c0), EC 2.3.1.0
   Malonyl-acyl-carrierprotein- + 8-methyl-decanoyl-ACP → CO2 + ACP + 10-methyl-3-oxo-dodecanoyl-ACP  (cytosol)
   Genes: WD_RS05410 and WD_RS04455

107. 10-methyl-3-oxo-dodecanoyl-ACP:NADP+ oxidoreductase (rxn05372_c0), EC 1.1.1.0
   NADPH + H+ + 10-methyl-3-oxo-dodecanoyl-ACP ⇌ NADP + 10-methyl-3-hydroxy-dodecanoyl-ACP  (cytosol)
   Genes: WD_RS02930

108. 10-methyl-3-hydroxy-dodecanoyl-ACP hydro-lyase (rxn05373_c0), EC 4.2.1.0
   10-methyl-3-hydroxy-dodecanoyl-ACP → H2O + 10-methyl-trans-dodec-2-enoyl-ACP  (cytosol)

109. 10-methyl-trans-dodec-2-enoyl-ACP:NAD+ oxidoreductase (A-specific) (rxn05436_c0), EC 1.3.1.0
   NADH + H+ + 10-methyl-trans-dodec-2-enoyl-ACP → NAD + 10-methyl-dodecanoyl-ACP  (cytosol)
   Genes: WD_RS00385

110. 10-methyl-dodecanoyl-ACP:malonyl-[acyl-carrier-protein] C-acyltransferase (decarboxylating) (rxn05375_c0), EC 2.3.1.0
   Malonyl-acyl-carrierprotein- + 10-methyl-dodecanoyl-ACP → CO2 + ACP + 12-methyl-3-oxo-tetra-decanoyl-ACP  (cytosol)
   Genes: WD_RS05410 and WD_RS04455

111. 12-methyl-3-oxo-tetra-decanoyl-ACP:NADP+ oxidoreductase (rxn05376_c0), EC 1.1.1.0
   NADPH + H+ + 12-methyl-3-oxo-tetra-decanoyl-ACP ⇌ NADP + 12-methyl-3-hydroxy-tetra-decanoyl-ACP  (cytosol)
   Genes: WD_RS02930

112. 12-methyl-3-hydroxy-tetra-decanoyl-ACP hydro-lyase (rxn05377_c0), EC 4.2.1.0
   12-methyl-3-hydroxy-tetra-decanoyl-ACP → H2O + 12-methyl-trans-tetra-dec-2-enoyl-ACP  (cytosol)

113. 12-methyl-trans-tetra-dec-2-enoyl-ACP:NAD+ oxidoreductase (A-specific) (rxn05437_c0), EC 1.3.1.0
   NADH + H+ + 12-methyl-trans-tetra-dec-2-enoyl-ACP → NAD + 12-methyl-tetra-decanoyl-ACP  (cytosol)
   Genes: WD_RS00385

114. 12-methyl-tetra-decanoyl-ACP:malonyl-[acyl-carrier-protein] C-acyltransferase (decarboxylating) (rxn05379_c0), EC 2.3.1.0
   Malonyl-acyl-carrierprotein- + 12-methyl-tetra-decanoyl-ACP → CO2 + ACP + 14-methyl-3-oxo-hexa-decanoyl-ACP  (cytosol)
   Genes: WD_RS05410 and WD_RS04455

115. 14-methyl-3-oxo-hexa-decanoyl-ACP:NADP+ oxidoreductase (rxn05380_c0), EC 1.1.1.0
   NADPH + H+ + 14-methyl-3-oxo-hexa-decanoyl-ACP ⇌ NADP + 14-methyl-3-hydroxy-hexa-decanoyl-ACP  (cytosol)
   Genes: WD_RS02930

116. 14-methyl-3-hydroxy-hexa-decanoyl-ACP hydro-lyase (rxn05381_c0), EC 4.2.1.0
   14-methyl-3-hydroxy-hexa-decanoyl-ACP → H2O + 14-methyl-trans-hexa-dec-2-enoyl-ACP  (cytosol)

117. 14-methyl-trans-hexa-dec-2-enoyl-ACP:NAD+ oxidoreductase (A-specific) (rxn05438_c0), EC 1.3.1.0
   NADH + H+ + 14-methyl-trans-hexa-dec-2-enoyl-ACP → NAD + 14-methyl-hexa-decanoyl-ACP  (cytosol)
   Genes: WD_RS00385

118. DNA replication (rxn13783_c0)
   → DNA replication  (cytosol)
   Genes: WD_RS03690 and WD_RS03535 and WD_RS03525 and WD_RS04830 and WD_RS00500 and WD_RS05995 and WD_RS03515 and WD_RS05445 and WD_RS01645 and WD_RS05435 and WD_RS01570 and WD_RS05145 and WD_RS04345 and WD_RS04805

119. aminopeptidase (rxn12637_c0), EC 3.4.13.18
   H2O + gly-asp-L ⇌ Glycine + L-Aspartate  (cytosol)
   Genes: WD_RS00760 or WD_RS00255

120. Gly-Phe aminopeptidase (rxn12846_c0), EC 3.4.11.2
   H2O + Gly-Phe ⇌ Glycine + L-Phenylalanine  (cytosol)
   Genes: WD_RS00760 or WD_RS00255

121. aminopeptidase (rxn12641_c0), EC 3.4.13.18
   H2O + L-alanylglycine ⇌ Glycine + L-Alanine  (cytosol)
   Genes: WD_RS00760 or WD_RS00255

122. Gly-Try aminopeptidase (rxn12847_c0), EC 3.4.11.2
   H2O + Gly-Tyr ⇌ Glycine + L-Tyrosine  (cytosol)
   Genes: WD_RS00760 or WD_RS00255

123. aminopeptidase (rxn12646_c0), EC 3.4.13.18
   H2O + Gly-Gln ⇌ Glycine + L-Glutamine  (cytosol)
   Genes: WD_RS00760 or WD_RS00255

124. Gly-Cys aminopeptidase (rxn12844_c0), EC 3.4.11.2
   H2O + Gly-Cys ⇌ Glycine + L-Cysteine  (cytosol)
   Genes: WD_RS00760 or WD_RS00255

125. methionyl aminopeptidase (rxn12634_c0)
   H2O + gly-glu-L ⇌ L-Glutamate + Glycine  (cytosol)
   Genes: WD_RS00760 or WD_RS00255

126. 10-Formyltetrahydrofolate:L-glutamate ligase (ADP-forming) (rxn01210_c0), EC 6.3.2.12, 6.3.2.17
   ATP + L-Glutamate + 10-Formyltetrahydrofolate → ADP + Phosphate + H+ + 10-Formyl-THF-L-glutamate  (cytosol)
   Genes: WD_RS04765
   KEGG R01654

127. methionyl aminopeptidase (rxn12640_c0)
   H2O + ala-L-glu-L ⇌ L-Glutamate + L-Alanine  (cytosol)
   Genes: WD_RS00760 or WD_RS00255

128. 4-Hydroxy-L-glutamate:2-oxoglutarate aminotransferase (rxn02339_c0), EC 2.6.1.23
   2-Oxoglutarate + 4-Hydroxy-L-glutamate ⇌ L-Glutamate + 4-Hydroxy-2-oxoglutarate  (cytosol)
   Genes: WD_RS04675
   KEGG R03266

129. rxn11174 (rxn11174_c0)
   Pyruvate + L-Glutamate → 2-Oxoglutarate + D-Alanine  (cytosol)

130. menaquinone biosynthesis protein-related (rxn04675_c0), EC 2.5.1.64, 4.1.1.71, 4.1.3.-
   2-Oxoglutarate + H+ + Isochorismate → CO2 + Pyruvate + SHCHC  (cytosol)

131. 2-Acetolactate pyruvate-lyase (carboxylating) (rxn02185_c0), EC 2.2.1.6
   Pyruvate + 2-Hydroxyethyl-ThPP → TPP + ALCTT  (cytosol)
   KEGG R03050

132. methionyl aminopeptidase (rxn12644_c0)
   H2O + ala-L-Thr-L ⇌ L-Alanine + L-Threonine  (cytosol)
   Genes: WD_RS00760 or WD_RS00255

133. aminopeptidase (rxn12639_c0), EC 3.4.13.18
   H2O + Ala-Gln ⇌ L-Alanine + L-Glutamine  (cytosol)
   Genes: WD_RS00760 or WD_RS00255

134. aminopeptidase (rxn12633_c0), EC 3.4.13.18
   H2O + ala-L-asp-L ⇌ L-Alanine + L-Aspartate  (cytosol)
   Genes: WD_RS00760 or WD_RS00255

135. aminopeptidase (rxn12642_c0), EC 3.4.13.18
   H2O + Ala-His ⇌ L-Alanine + L-Histidine  (cytosol)
   Genes: WD_RS00760 or WD_RS00255

136. methionyl aminopeptidase (rxn12636_c0)
   H2O + H+ + met-L-ala-L ⇌ L-Alanine + L-Methionine  (cytosol)
   Genes: WD_RS00760 or WD_RS00255

137. aminopeptidase (rxn12635_c0), EC 3.4.13.18
   H2O + Gly-Met ⇌ Glycine + L-Methionine  (cytosol)
   Genes: WD_RS00760 or WD_RS00255

138. Gly-Leu aminopeptidase (rxn12845_c0), EC 3.4.11.2
   H2O + Gly-Leu ⇌ Glycine + L-Leucine  (cytosol)
   Genes: WD_RS00760 or WD_RS00255

139. methionyl aminopeptidase (rxn12645_c0)
   H2O + gly-asn-L ⇌ Glycine + L-Asparagine  (cytosol)
   Genes: WD_RS00760 or WD_RS00255

140. Threonine dehydrogenase (rxn13143_c0)
   NADH + Acetate + Glycine + 2 H+ → H2O + NAD + L-Threonine  (cytosol)

141. Aspartate oxidase (rxn05227_c0)
   FAD + L-Aspartate → FADH2 + Iminoaspartate  (cytosol)

142. para-aminobenzoate synthetase component II (rxn11258_c0)
   L-Glutamine + Chorismate → Pyruvate + L-Glutamate + H+ + ABEE  (cytosol)

143. NAD kinase (dTTP) (rxn10060_c0), EC 2.7.1.23
   NAD + TTP ⇌ NADP + H+ + dTDP  (cytosol)
   Genes: WD_RS03925

144. methionyl aminopeptidase (rxn12638_c0)
   H2O + gly-pro-L → Glycine + L-Proline  (cytosol)
   Genes: WD_RS00760 or WD_RS00255

145. NCAIR synthetase and NCAIR mutase (rxn05229_c0)
   ATP + H2CO3 + AIR → ADP + Phosphate + H+ + 5'-Phosphoribosyl-4-carboxy-5-aminoimidazole  (cytosol)
   Genes: WD_RS05180 and WD_RS05915

146. 14-methyl-trans-pentadec-2-enoyl-ACP:NAD+ oxidoreductase (A-specific) (rxn05450_c0), EC 1.3.1.0
   NADH + H+ + 14-methyl-trans-pentadec-2-enoyl-ACP → NAD + 14-methyl-pentadecanoyl-ACP  (cytosol)
   Genes: WD_RS00385

147. Acetyl-CoA:carbon-dioxide ligase (ADP-forming) (rxn06673_c0), EC 6.4.1.2
   Acetyl-CoA + Carboxybiotin-carboxyl-carrier protein → Malonyl-CoA + Holo-[carboxylase]  (cytosol)
   Genes: WD_RS05235
   KEGG R04386

148. 10-methyl-trans-undec-2-enoyl-ACP:NAD+ oxidoreductase (A-specific) (rxn05448_c0), EC 1.3.1.0
   NADH + H+ + 10-methyl-trans-undec-2-enoyl-ACP → NAD + 10-methyl-undecanoyl-ACP  (cytosol)
   Genes: WD_RS00385

149. 10-methyl-undecanoyl-ACP:malonyl-[acyl-carrier-protein] C-acyltransferase (decarboxylating) (rxn05425_c0), EC 2.3.1.0
   Malonyl-acyl-carrierprotein- + 10-methyl-undecanoyl-ACP → CO2 + ACP + 12-methyl-3-oxo-tridecanoyl-ACP  (cytosol)
   Genes: WD_RS05410 and WD_RS04455

150. 12-methyl-3-oxo-tridecanoyl-ACP:NADP+ oxidoreductase (rxn05426_c0), EC 1.1.1.0
   NADPH + H+ + 12-methyl-3-oxo-tridecanoyl-ACP ⇌ NADP + 12-methyl-3-hydroxy-tridecanoyl-ACP  (cytosol)
   Genes: WD_RS02930

151. 6-methyl-trans-hept-2-enoyl-ACP:NAD+ oxidoreductase (A-specific) (rxn05446_c0), EC 1.3.1.0
   NADH + H+ + 6-methyl-trans-hept-2-enoyl-ACP → NAD + 6-methyl-heptanoyl-ACP  (cytosol)
   Genes: WD_RS00385

152. 6-methyl-heptanoyl-ACP:malonyl-[acyl-carrier-protein] C-acyltransferase (decarboxylating) (rxn05417_c0), EC 2.3.1.0
   Malonyl-acyl-carrierprotein- + 6-methyl-heptanoyl-ACP → CO2 + ACP + 8-methyl-3-oxo-nonanoyl-ACP  (cytosol)
   Genes: WD_RS05410 and WD_RS04455

153. 8-methyl-3-oxo-nonanoyl-ACP:NADP+ oxidoreductase (rxn05418_c0), EC 1.1.1.0
   NADPH + H+ + 8-methyl-3-oxo-nonanoyl-ACP ⇌ NADP + 8-methyl-3-hydroxy-nonanoyl-ACP  (cytosol)
   Genes: WD_RS02930

154. guanylate kinase (GMP:dATP) (rxn09562_c0)
   H+ + dATP + GMP ⇌ GDP + dADP  (cytosol)
   Genes: WD_RS01945

155. RNA transcription (rxn13784_c0)
   → RNA transcription  (cytosol)
   Genes: WD_RS05970 and WD_RS02975 and WD_RS05875 and WD_RS00130 and WD_RS04640 and WD_RS05635 and WD_RS01970

156. Ferrocytochrome-c:oxygen oxidoreductase (rxn00058_c0), EC 1.7.2.1, 1.9.3.1
   O2 + 4 H+ + 4 Cytochrome c2+ ⇌ 2 H2O + 4 Cytochrome c3+  (cytosol)
   Genes: WD_RS01335 or WD_RS01340 or WD_RS00640
   KEGG R00081

157. aminopeptidase (rxn12643_c0), EC 3.4.13.18
   H2O + Ala-Leu → L-Alanine + L-Leucine  (cytosol)
   Genes: WD_RS00760 or WD_RS00255

158. 2-octaprenyl-6-methoxyphenol hydroxylase (rxn12224_c0)
   O2 + 2-Octaprenyl-6-methoxyphenol → H2O + 2-Octaprenyl-6-methoxy-1,4-benzoquinone  (cytosol)
   Genes: WD_RS00800

159. Protein biosynthesis (rxn13782_c0)
   → Protein biosynthesis  (cytosol)
   Genes: WD_RS03085 and WD_RS03885 and WD_RS03920 and WD_RS03615 and WD_RS00705 and WD_RS03090 and WD_RS04875 and WD_RS03550 and WD_RS00075 and WD_RS00120 and WD_RS04465 and WD_RS03095 and WD_RS03050 and WD_RS05700 and WD_RS03030 and WD_RS03045 and WD_RS01835 and WD_RS03005 and WD_RS04080 and WD_RS03055 and WD_RS00590 and WD_RS02370 and WD_RS00145 and WD_RS00670 and WD_RS05210 and WD_RS00600 and WD_RS02235 and WD_RS00315 and WD_RS05490 and WD_RS01930 and WD_RS03065 and WD_RS03040 and WD_RS03010 and WD_RS03025 and WD_RS05060 and WD_RS01535 and WD_RS01740 and WD_RS00710 and WD_RS00280 and WD_RS00110 and WD_RS01870 and WD_RS03875 and WD_RS00115 and WD_RS04635 and WD_RS00070 and WD_RS03035 and WD_RS00175 and WD_RS03630 and WD_RS01805 and WD_RS01760 and WD_RS02985 and WD_RS03000 and WD_RS04190 and WD_RS03895 and WD_RS03545 and WD_RS00605 and WD_RS03015 and WD_RS03540 and WD_RS03020 and WD_RS03080 and WD_RS03070 and WD_RS04425 and WD_RS01880 and WD_RS02065 and WD_RS03890 and WD_RS03060 and WD_RS01585 and WD_RS02970 and WD_RS02980 and WD_RS03075 and WD_RS00655 and WD_RS00310

160. 3-Oxooctodecanoyl-ACP:malonyl-[acyl-carrier-protein] C-acyltransferase (decarboxylating) (rxn05460_c0), EC 2.3.1.0
   hexadecanoyl-acp + Malonyl-acyl-carrierprotein- → CO2 + ACP + 3-Oxooctodecanoyl-ACP  (cytosol)
   Genes: WD_RS05410 and WD_RS04455

161. 3-Hydroxyoctodecanoyl-ACP:NADP+ oxidoreductase (rxn05461_c0), EC 1.1.1.0
   NADPH + H+ + 3-Oxooctodecanoyl-ACP ⇌ NADP + 3-Hydroxyoctodecanoyl-ACP  (cytosol)
   Genes: WD_RS02930

162. rxn04132 (rxn04132_c0)
   H2O + 5-Hydroxyisourate → CO2 + H+ + (R)-Allantoin  (cytosol)
   KEGG R06063

163. 4-methyl-trans-pent-2-enoyl-ACP:NAD+ oxidoreductase (A-specific) (rxn05445_c0), EC 1.3.1.0
   NADH + H+ + 4-methyl-trans-pent-2-enoyl-ACP → NAD + 4-methyl-pentanoyl-ACP  (cytosol)
   Genes: WD_RS00385

164. 4-methyl-pentanoyl-ACP:malonyl-[acyl-carrier-protein] C-acyltransferase (decarboxylating) (rxn05413_c0), EC 2.3.1.0
   Malonyl-acyl-carrierprotein- + 4-methyl-pentanoyl-ACP → CO2 + ACP + 6-methyl-3-oxo-heptanoyl-ACP  (cytosol)
   Genes: WD_RS05410 and WD_RS04455

165. 6-methyl-3-oxo-heptanoyl-ACP:NADP+ oxidoreductase (rxn05414_c0), EC 1.1.1.0
   NADPH + H+ + 6-methyl-3-oxo-heptanoyl-ACP ⇌ NADP + 6-methyl-3-hydroxy-heptanoyl-ACP  (cytosol)
   Genes: WD_RS02930

166. 12-methyl-trans-tridec-2-enoyl-ACP:NAD+ oxidoreductase (A-specific) (rxn05449_c0), EC 1.3.1.0
   NADH + H+ + 12-methyl-trans-tridec-2-enoyl-ACP → NAD + 12-methyl-tridecanoyl-ACP  (cytosol)
   Genes: WD_RS00385

167. 12-methyl-tridecanoyl-ACP:malonyl-[acyl-carrier-protein] C-acyltransferase (decarboxylating) (rxn05429_c0), EC 2.3.1.0
   Malonyl-acyl-carrierprotein- + 12-methyl-tridecanoyl-ACP → CO2 + ACP + 14-methyl-3-oxo-pentadecanoyl-ACP  (cytosol)
   Genes: WD_RS05410 and WD_RS04455

168. 14-methyl-3-oxo-pentadecanoyl-ACP:NADP+ oxidoreductase (rxn05430_c0), EC 1.1.1.0
   NADPH + H+ + 14-methyl-3-oxo-pentadecanoyl-ACP ⇌ NADP + 14-methyl-3-hydroxy-pentadecanoyl-ACP  (cytosol)
   Genes: WD_RS02930

169. glycerol-3-phosphate: acyl-coa acyltransferase (16:0) (rxn10202_c0), EC 2.3.1.15
   H+ + Glycerol-3-phosphate + Palmitoyl-CoA → CoA + 1-hexadecanoyl-sn-glycerol 3-phosphate  (cytosol)
   Genes: WD_RS04460 and WD_RS04730

170. palmitoyl-1-acylglycerol-3-phosphate O-acyltransferase (rxn10211_c0), EC 2.3.1.51
   Palmitoyl-CoA + 1-hexadecanoyl-sn-glycerol 3-phosphate → CoA + 1,2-dihexadecanoyl-sn-glycerol 3-phosphate  (cytosol)
   Genes: WD_RS05205

171. Dihydrolipoamide:NAD+ oxidoreductase (rxn01241_c0), EC 1.8.1.4
   NAD + Dihydrolipoamide ⇌ NADH + H+ + Lipoamide  (cytosol)
   Genes: WD_RS01440 or WD_RS03405
   KEGG R01698

172. 8-methyl-trans-non-2-enoyl-ACP:NAD+ oxidoreductase (A-specific) (rxn05447_c0), EC 1.3.1.0
   NADH + H+ + 8-methyl-trans-non-2-enoyl-ACP → NAD + 8-methyl-nonanoyl-ACP  (cytosol)
   Genes: WD_RS00385

173. 8-methyl-nonanoyl-ACP:malonyl-[acyl-carrier-protein] C-acyltransferase (decarboxylating) (rxn05421_c0), EC 2.3.1.0
   Malonyl-acyl-carrierprotein- + 8-methyl-nonanoyl-ACP → CO2 + ACP + 10-methyl-3-oxo-undecanoyl-ACP  (cytosol)
   Genes: WD_RS05410 and WD_RS04455

174. 10-methyl-3-oxo-undecanoyl-ACP:NADP+ oxidoreductase (rxn05422_c0), EC 1.1.1.0
   NADPH + H+ + 10-methyl-3-oxo-undecanoyl-ACP ⇌ NADP + 10-methyl-3-hydroxy-undecanoyl-ACP  (cytosol)
   Genes: WD_RS02930

175. rxn04133 (rxn04133_c0)
   H2O + 5-Hydroxyisourate → CO2 + H+ + Allantoin  (cytosol)
   KEGG R06064

176. hydrogen peroxide reductase (thioredoxin) (rxn09296_c0), EC 1.11.1.-
   H2O2 + trdrd → 2 H2O + trdox  (cytosol)
   Genes: WD_RS03965

177. Cystathionine L-homocysteine-lyase (deaminating) (rxn00950_c0), EC 4.4.1.8
   H2O + Cystathionine → NH3 + Pyruvate + Homocysteine  (cytosol)
   Genes: WD_RS04170
   KEGG R01285

178. trans-Octodec-2-enoyl-ACP:NAD+ oxidoreductase (A-specific) (rxn05464_c0), EC 1.3.1.0
   NADH + H+ + trans-Octodec-2-enoyl-ACP → NAD + Octodecanoyl-ACP  (cytosol)
   Genes: WD_RS00385

179. rxn12060 (rxn12060_c0)
   2 S-Adenosyl-homocysteine + 2 H+ + Theophylline → 2 S-Adenosyl-L-methionine + XAN  (cytosol)
   KEGG R08410

180. Spermidine synthase (rxn13085_c0)
   S-Adenosyl-L-methionine + Putrescine → CO2 + 5-Methylthioadenosine + Spermidine  (cytosol)

181. S-Adenosyl-L-methionine hydrolase (rxn00125_c0), EC 3.3.1.2
   H+ + 5-Methylthioadenosine + L-Homoserine → H2O + S-Adenosyl-L-methionine  (cytosol)
   KEGG R00175

182. coproporphyrinogen oxidase (rxn12220_c0)
   2 O2 + 2 H+ + CoproporphyrinogenIII → 2 CO2 + 2 H2O2 + ProtoporphyrinogenIX  (cytosol)

183. rxn00050 (rxn00050_c0), EC 1.14.13.-
   2 Hydantoin-propionate → O2 + 2 H+ + 2 4-Imidazolone-5-propanoate  (cytosol)

184. Adenosine 3',5'-bisphosphate 3'-phosphohydrolase (rxn00137_c0), EC 3.1.3.7
   H2O + Adenosine 3-5-bisphosphate → Phosphate + AMP  (cytosol)
   KEGG R00188

185. 4-hydroxy-benzyl-alcohol dehydrogenase (rxn12239_c0)
   NAD + 4-Hydroxy-benzylalcohol → NADH + H+ + p-Hydroxybenzaldehyde  (cytosol)

186. D-glucose-6-phosphate aldose-ketose-isomerase (rxn00558_c0), EC 5.3.1.9
   D-glucose-6-phosphate → D-fructose-6-phosphate  (cytosol)
   KEGG R00771

187. (S)-2-Aceto-2-hydroxybutanoate pyruvate-lyase (carboxylating) (rxn03194_c0), EC 2.2.1.6
   2-Oxobutyrate + 2-Hydroxyethyl-ThPP → TPP + 2-Aceto-2-hydroxybutanoate  (cytosol)
   KEGG R04673

188. stearoyl-cardiolipin synthase (rxn10336_c0)
   2 Phosphatidylglycerol dioctadecanoyl → Glycerol + Stearoylcardiolipin (B. subtilis)  (cytosol)

189. rxn12008 (rxn12008_c0), EC 2.5.1.-
   Isopentenyldiphosphate + all-trans-Heptaprenyl diphosphate → PPi + H+ + Farnesylfarnesylgeraniol  (cytosol)
   KEGG R05611

190. 4-amino-5-hydroxymethyl-2-methylpyrimidine synthetase (rxn09997_c0)
   H2O + AIR → 0.5 O2 + Phosphate + H+ + Glycolaldehyde + Toxopyrimidine  (cytosol)

191. (S)-2-methylbutanoyl-CoA:oxygen 2,3-oxidoreductase (rxn02268_c0), EC 1.3.99.2
   2 H2O + 2 Tiglyl-CoA → O2 + 2 2-Methylbutyryl-CoA  (cytosol)

192. L-serine:NAD+ oxidoreductase (deaminating) (rxn00419_c0), EC 1.4.1.7
   NADH + NH3 + H+ + Hydroxypyruvate → H2O + NAD + L-Serine  (cytosol)
   KEGG R00581